One subsystem of AGORA2 Roseburia nov ERR171282, a genome-scale metabolic model of Roseburia nov ERR171282, version 2.01: 4 reactions and 3 genes.

1. Adenine Phosphoribosyltransferase, EC 2.4.2.7, 2.4.2.8
   Adenine + 5-Phospho-alpha-D-ribose 1-diphosphate → AMP + Diphosphate  (cytosol)
   Genes: ERR171282.contigs.RAST.CDS.1787
   Rhea 16612; KEGG R00190; MetaNetX MNXR95482

2. Guanine Phosphoribosyltransferase, EC 2.4.2.22, 2.4.2.7, 2.4.2.8
   Guanine + 5-Phospho-alpha-D-ribose 1-diphosphate → GMP + Diphosphate  (cytosol)
   Genes: ERR171282.contigs.RAST.CDS.883
   Rhea 25427; KEGG R01229; MetaNetX MNXR100409

3. Hypoxanthine Phosphoribosyltransferase (Hypoxanthine), EC 2.4.2.8
   Hypoxanthine + 5-Phospho-alpha-D-ribose 1-diphosphate → IMP + Diphosphate  (cytosol)
   Genes: ERR171282.contigs.RAST.CDS.883
   Rhea 17976; KEGG R01132; MetaNetX MNXR100752

4. uracil phosphoribosyltransferase, EC 2.4.2.9
   5-Phospho-alpha-D-ribose 1-diphosphate + uracil → Diphosphate + UMP  (cytosol)
   Genes: unknown gene and ERR171282.contigs.RAST.CDS.1384
   KEGG R00966; MetaNetX MNXR105142

Genes: ERR171282.contigs.RAST.CDS.1787, ERR171282.contigs.RAST.CDS.883, ERR171282.contigs.RAST.CDS.1384

Subsystem: Nucleotide salvage pathway